bin18.mdl (vicru93/Community-scale-metabolic-modelling-in-AD): Histidine metabolism
Organism: an organism or community that the file does not name
11 reactions and 20 genes.
The model file names no subsystems; reactions are grouped by the subsystem or pathway that their identifiers have in BiGG, VMH, KEGG or MetaCyc, so a group may be only a fragment of its pathway.

reaction | equation | compartment | EC | gene rule | PMID
5-Amino-2-oxopentanoate:2-oxoglutarate aminotransferase | 2-Oxoglutarate + L-histidinol-phosphate ⇌ L-Glutamate + imidazole acetol-phosphate | cytosol | 2.6.1.9 | bin18_SPAdes_re-assembly_contigs.fa_assembly.RAST.CDS.445_mRNA and bin18_SPAdes_re-assembly_contigs.fa_assembly.RAST.CDS.445 | -
1-(5-phospho-D-ribosyl)-ATP:diphosphate phospho-alpha-D-ribosyl-transferase | ATP + PRPP → PPi + H+ + Phosphoribosyl-ATP | cytosol | 2.4.2.17 | bin18_SPAdes_re-assembly_contigs.fa_assembly.RAST.CDS.447 | -
Phosphoribosyl-ATP pyrophosphohydrolase | H2O + Phosphoribosyl-ATP → PPi + 2 H+ + Phosphoribosyl-AMP | cytosol | 3.6.1.31 | bin18_SPAdes_re-assembly_contigs.fa_assembly.RAST.CDS.440 | -
1-(5-phospho-D-ribosyl)-AMP 1,6-hydrolase | H2O + Phosphoribosyl-AMP ⇌ phosphoribosylformiminoaicar-phosphate | cytosol | 3.5.4.19 | bin18_SPAdes_re-assembly_contigs.fa_assembly.RAST.CDS.440 | -
N-(5'-Phospho-D-ribosylformimino)-5-amino-1- (5''-phospho-D-ribosyl)-4-imidazolecarboxamide ketol-isomerase | H+ + phosphoribosylformiminoaicar-phosphate ⇌ phosphoribulosylformimino-AICAR-phosphate | cytosol | 5.3.1.16 | bin18_SPAdes_re-assembly_contigs.fa_assembly.RAST.CDS.442 and bin18_SPAdes_re-assembly_contigs.fa_assembly.RAST.CDS.442_mRNA | -
Imidazole-glycerol-3-phosphate synthase | L-Glutamine + phosphoribulosylformimino-AICAR-phosphate → L-Glutamate + 2 H+ + D-erythro-imidazol-glycerol-phosphate + AICAR | cytosol | 2.4.2.-, 4.3.2.10, 4.1.3.- | bin18_SPAdes_re-assembly_contigs.fa_assembly.RAST.CDS.441 and bin18_SPAdes_re-assembly_contigs.fa_assembly.RAST.CDS.443 and bin18_SPAdes_re-assembly_contigs.fa_assembly.RAST.CDS.441_mRNA and bin18_SPAdes_re-assembly_contigs.fa_assembly.RAST.CDS.443_mRNA | -
D-erythro-1-(Imidazol-4-yl)glycerol 3-phosphate hydro-lyase | D-erythro-imidazol-glycerol-phosphate → H2O + imidazole acetol-phosphate | cytosol | 4.2.1.19 | bin18_SPAdes_re-assembly_contigs.fa_assembly.RAST.CDS.444 and bin18_SPAdes_re-assembly_contigs.fa_assembly.RAST.CDS.444_mRNA | -
L-Histidinol-phosphate phosphohydrolase | H2O + L-histidinol-phosphate → Phosphate + L-Histidinol | cytosol | 3.1.3.15 | bin18_SPAdes_re-assembly_contigs.fa_assembly.RAST.CDS.545_mRNA and bin18_SPAdes_re-assembly_contigs.fa_assembly.RAST.CDS.545 | -
L-Histidinol:NAD+ oxidoreductase | NAD + L-Histidinol ⇌ NADH + H+ + L-Histidinal | cytosol | 1.1.1.23 | bin18_SPAdes_re-assembly_contigs.fa_assembly.RAST.CDS.446_mRNA and bin18_SPAdes_re-assembly_contigs.fa_assembly.RAST.CDS.446 | -
L-Histidinal:NAD+ oxidoreductase | H2O + NAD + L-Histidinal → NADH + 2 H+ + L-Histidine | cytosol | 1.1.1.23 | bin18_SPAdes_re-assembly_contigs.fa_assembly.RAST.CDS.446_mRNA and bin18_SPAdes_re-assembly_contigs.fa_assembly.RAST.CDS.446 | -
Imidazole acetaldehyde:NAD+ oxidoreductase | H2O + NAD + Imidazole acetaldehyde → NADH + 2 H+ + 4-Imidazoleacetate | cytosol | 1.2.1.3 | bin18_SPAdes_re-assembly_contigs.fa_assembly.RAST.CDS.609 and bin18_SPAdes_re-assembly_contigs.fa_assembly.RAST.CDS.1237_mRNA and bin18_SPAdes_re-assembly_contigs.fa_assembly.RAST.CDS.609_mRNA and bin18_SPAdes_re-assembly_contigs.fa_assembly.RAST.CDS.1237 | -